Glutathione metabolism in Pseudomonas mendocina (strain NK-01)
Subsystem of Path2Models BMID000000140956, a genome-scale metabolic model of Pseudomonas mendocina (strain NK-01). It holds 19 reactions and 31 genes.
The model assigns no subsystems; reactions are grouped by the KEGG pathway of their KEGG reaction, so a group may be only a fragment of its pathway. Arrows are two-way because the pipeline did not curate directions.

1. D-glucose-6-phosphate:NADP+ 1-oxidoreductase, EC 1.1.1.49
   H(+) + 6-O-phosphono-D-glucono-1,5-lactone + NADPH ⇌ NADP(+) + beta-D-glucose 6-phosphate(2-)  (intracellular)
   Genes: MDS_3422 or MDS_4830 or MetaCyc_GIWS_3473_MONOMER or MetaCyc_GIWS_4907_MONOMER

2. Isocitrate:NADP+ oxidoreductase (decarboxylating), EC 1.1.1.42
   CO(2) + 2-oxoglutarate + NADPH ⇌ NADP(+) + isocitrate(3-)  (intracellular)
   Genes: MDS_2373 or MDS_2374

3. glutathione:NADP+ oxidoreductase, EC 1.6.4.2, 1.8.1.7
   H(+) + glutathione disulfide(2-) + NADPH ⇌ NADP(+) + 2 glutathione  (intracellular)
   Genes: MDS_2420 or MetaCyc_GIWS_2452_MONOMER

4. glutathione:hydrogen-peroxide oxidoreductase, EC 1.11.1.9
   hydrogen peroxide + 2 glutathione ⇌ glutathione disulfide(2-) + 2 H2O  (intracellular)
   Genes: MDS_2989 or MDS_3100 or MDS_3944 or MetaCyc_GIWS_3144_MONOMER

5. glutathione:lipid-hydroperoxide oxidoreductase, EC 1.11.1.12
   lipid + glutathione disulfide(2-) + 2 H2O ⇌ alkyl hydroperoxide + 2 glutathione  (intracellular)
   Genes: MetaCyc_GIWS_3144_MONOMER

6. gamma-L-glutamyl-L-cysteine:glycine ligase (ADP-forming), EC 6.3.2.3
   H(+) + glutathione + ADP + phosphate ⇌ glycine + ATP + L-gamma-glutamyl-L-cysteinate(1-)  (intracellular)
   Genes: MDS_0461 or MetaCyc_GIWS_462_MONOMER or MetaCyc_GIWS_3287_MONOMER

7. L-glutamate:L-cysteine gamma-ligase (ADP-forming), EC 6.3.2.2
   H(+) + L-gamma-glutamyl-L-cysteinate(1-) + ADP + phosphate ⇌ ATP + L-cysteine zwitterion + L-glutamate  (intracellular)
   Genes: MDS_0415 or MetaCyc_GIWS_416_MONOMER or MetaCyc_GIWS_2463_MONOMER

8. L-cysteinylglycine dipeptidase, EC 3.4.11.1, 3.4.11.2, 3.4.11.23, 3.4.13.-, 3.4.13.18, 3.4.13.3
   H2O + L-cysteinylglycine ⇌ glycine + L-cysteine zwitterion  (intracellular)
   Genes: MDS_3219 or MDS_3792 or MetaCyc_GIWS_3845_MONOMER

9. R04951, EC 3.4.11.1, 3.4.11.2, 3.4.11.23, 3.4.13.-
   H2O + R-S-Cysteinylglycine ⇌ S-alkyl-L-cysteine + glycine  (intracellular)
   Genes: MDS_3219 or MDS_3792

10. (5-Glutamyl)-peptide:amino-acid 5-glutamyltransferase, EC 2.3.2.2
   H2O + R-S-Glutathione ⇌ H(+) + R-S-Cysteinylglycine + L-glutamate  (intracellular)
   Genes: MDS_4515

11. glutathione gamma-glutamylaminopeptidase, EC 2.3.2.2, 3.4.11.4, 3.4.19.13
   H2O + glutathione ⇌ L-cysteinylglycine + L-glutamate  (intracellular)
   Genes: MDS_4515

12. glutathione:L-amino-acid 5-glutamyltransferase, EC 2.3.2.2
   H(+) + an L-amino acid + glutathione ⇌ 5-L-glutamyl amino acid + L-cysteinylglycine  (intracellular)
   Genes: MDS_4515 or MetaCyc_GIWS_4585_MONOMER

13. (5-L-Glutamyl)-L-amino-acid 5-glutamyltransferase (cyclizing), EC 2.3.2.4
   H(+) + an L-amino acid + 5-oxo-L-prolinate ⇌ 5-L-glutamyl amino acid  (intracellular)

14. 5-oxo-L-proline amidohydrolase (ATP-hydrolysing), EC 3.5.2.9
   2 H2O + ATP + 5-oxo-L-prolinate ⇌ H(+) + ADP + L-glutamate + phosphate  (intracellular)

15. RX:glutathione R-transferase, EC 2.5.1.18
   hexyl group + R-S-Glutathione ⇌ glutathione + RX  (intracellular)
   Genes: MDS_0508 or MDS_1021 or MDS_2046 or MDS_3522 or MDS_4261

16. 6-phospho-D-gluconate:NADP+ 2-oxidoreductase, EC 1.1.1.43
   H(+) + 6-phospho-2-dehydro-D-gluconate(3-) + NADPH ⇌ 6-phosphonatooxy-D-gluconate + NADP(+)  (intracellular)
   Genes: MetaCyc_GIWS_1266_MONOMER

17. 6-phospho-D-gluconate:NADP+ 2-oxidoreductase (decarboxylating), EC 1.1.1.-, 1.1.1.44
   CO(2) + D-ribulose 5-phosphate(2-) + NADPH ⇌ 6-phosphonatooxy-D-gluconate + NADP(+)  (intracellular)

18. L-ornithine carboxy-lyase (putrescine-forming), EC 4.1.1.17
   H(+) + L-ornithinium(1+) ⇌ putrescine + CO(2)  (intracellular)
   Genes: MDS_0909 or MetaCyc_GIWS_915_MONOMER

19. S-adenosylmethioninamine:spermidine 3-aminopropyltransferase, EC 2.5.1.16, 2.5.1.22
   H(+) + 5'-S-methyl-5'-thioadenosine + spermine(4+) ⇌ spermidine(3+) + S-adenosylmethioninaminium  (intracellular)

Genes: MDS_3422, MDS_4830, MetaCyc_GIWS_3473_MONOMER, MetaCyc_GIWS_4907_MONOMER, MDS_0909, MetaCyc_GIWS_915_MONOMER, MDS_3219, MDS_3792, MDS_4515, MDS_2989, MDS_3100, MDS_3944, MetaCyc_GIWS_3144_MONOMER, MDS_2373, MDS_2374, MDS_0461, MetaCyc_GIWS_462_MONOMER, MetaCyc_GIWS_3287_MONOMER, MDS_0415, MetaCyc_GIWS_416_MONOMER, MetaCyc_GIWS_2463_MONOMER, MetaCyc_GIWS_3845_MONOMER, MetaCyc_GIWS_4585_MONOMER, MDS_0508, MDS_1021, MDS_2046, MDS_3522, MDS_4261, MDS_2420, MetaCyc_GIWS_2452_MONOMER, MetaCyc_GIWS_1266_MONOMER